SRR9219865.asm1 (Gibbons-Lab/2021_microbiome_course_data), a genome-scale metabolic model of an organism or community that the file does not name: subsystems with one or two reactions
The model file names no subsystems; reactions are grouped by the subsystem or pathway that their identifiers have in BiGG, VMH, KEGG or MetaCyc, so a group may be only a fragment of its pathway.

Alternate Carbon
- H+ + L-Lactaldehyde + NADPH <=> 1,3-Propanediol + NADP+ in the cytosol. 1,3-propanediol dehydrogenase, encoded by k141_700_23.

Pantothenate and CoA biosynthesis
- 2-Dehydropantoate <=> 3-Methyl-2-oxobutanoate + Formaldehyde in the cytosol. 2-dehydropantoate formaldehyde-lyase (3-methyl-2-oxobutanoate-forming) (EC 2.1.2.11, 4.1.2.12), encoded by k141_1436_2.
- Beta-Alanine + ATP + (R)-Pantoate => AMP + H+ + (R)-Pantothenate + Diphosphate in the cytosol. Pantoate---beta-alanine ligase (EC 6.3.2.1), encoded by k141_1436_3.

Ubiquinone and other terpenoid-quinone biosynthesis
- 2-Oxoglutarate + H+ + Isochorismate <=> 2-Succinyl-6-hydroxy-2,4-cyclohexadiene-1-carboxylate + CO2 + Pyruvate in the cytosol. 2 succinyl 6 hydroxy 2 4 cyclohexadiene 1 carboxylate synthase (EC 2.2.1.9, 2.5.1.64, 4.1.1.71, 4.1.3.-, 4.2.99.20), encoded by k141_691_80.
- All-trans-Heptaprenyl diphosphate + Isopentenyl diphosphate => All-trans-Octaprenyl diphosphate + Diphosphate in the cytosol. R05611, encoded by k141_339_36.

Alanine, aspartate and glutamate metabolism
- 2-Oxoglutarate + Beta-Alanine <=> L-Glutamate + Malonate semialdehyde in the cytosol. 3-Aminopropanoate 2-oxoglutarate aminotransferase, encoded by k141_1543_54 or k141_244_6.

Benzoate degradation
- CoA + 3-Oxoadipyl-CoA => Acetyl-CoA + Succinyl-CoA in the cytosol. 3-oxoadipyl-CoA thiolase (EC 2.3.1.16, 2.3.1.174), encoded by k141_1487_30 or k141_392_90.

Urea cycle and metabolism of amino groups
- 4-Aminobutanal + H2O + NADP+ <=> 4-Aminobutanoate + 2 H+ + NADPH in the cytosol. 4-Aminobutyraldehyde:NAD+ oxidoreductase (EC 1.2.1.3), encoded by k141_1406_13.

Cofactor and Prosthetic Group Biosynthesis, Thiamine Metabolism
- 4-Hydroxy-benzyl alcohol + NAD+ <=> 4-Hydroxybenzaldehyde + H+ + NADH in the cytosol. 4 hydroxy benzyl alcohol dehydrogenase, no gene assigned.

penicillin breakdown
- 6 Aminopenicillanic acid [extracellular space] <=> 6 Aminopenicillanic acid [periplasm]. 6 aminopenicillanic acid transport via outer membrane porin, encoded by k141_1404_1 or k141_1405_20 or k141_691_25 or k141_78_21.
- Penicillin G C16H18N2O4S [extracellular space] <=> Penicillin G C16H18N2O4S [periplasm]. Penicillin transport via outer membrane porin, encoded by k141_1404_1 or k141_1405_20 or k141_691_25 or k141_78_21.

PHB byosynthesis
- Acetoacetyl-CoA + H+ + NADPH <=> (R)-3-Hydroxybutyryl-CoA + NADP+ in the cytosol. Acetoacetyl CoA reductase (EC 1.1.1.36), encoded by k141_1391_4.

Aminosugars metabolism
- N-Acetyl-D-glucosamine 6-phosphate <=> N-Acetyl-D-glucosamine 1-phosphate in the cytosol. Phosphoacetylglucosamine mutase (EC 5.4.2.3), encoded by k141_339_47.

Amino acid metabolism: Valine, Leucine and Isoleucine biosynthesis
- 2-(alpha-Hydroxyethyl)thiamine diphosphate + Pyruvate => (S)-2-Acetolactate + Thiamine diphosphate in the cytosol. Acetolactate synthase (step 2), encoded by k141_1436_23 or k141_1599_33 or k141_1599_34.

Alternate Carbon, Butanediol Metabolism
- R Acetoin + CoA + NAD+ => Acetaldehyde + Acetyl-CoA + H+ + NADH in the cytosol. Acetoin dehydrogenase, encoded by k141_1409_40 or k141_1436_21.

Vitamins & Cofactor Biosynthesis
- Adenosyl cobinamide + H2O <=> Adenosyl-cobyric acid + 1-Aminopropan-2-ol in the cytosol. MNXR85327 (EC 3.5.1.90), no gene assigned.

Coenzymes and prosthetic groups
- 5-amino-1-(5-phospho-D-ribosyl)imidazole + H2O => 4-Amino-5-hydroxymethyl-2-methylpyrimidine + Glycolaldehyde + 0.5 O2 + Phosphate in the cytosol. 4 amino 5 hydroxymethyl 2 methylpyrimidine synthetase, encoded by k141_967_15.
- Dethiobiotin + 2 Sulfur => Biotin + Hydrogen sulfide in the cytosol. Biotin synthase (EC 2.8.1.6), encoded by k141_1421_107.

IMP Biosynthesis
- 5-amino-1-(5-phospho-D-ribosyl)imidazole + CO2 <=> 5-amino-1-(5-phospho-D-ribosyl)imidazole-4-carboxylate + H+ in the cytosol. Phosphoribosylaminoimidazole carboxylase (EC 4.1.1.21), encoded by k141_610_10 or (k141_610_10 and k141_610_11).

Stickland Reaction
- (S)-3-Methyl-2-oxopentanoate + L-Glutamate <=> 2-Oxoglutarate + L-Isoleucine in the cytosol. Branched-chain-amino-acid transaminase, encoded by k141_392_6.
- 2-Oxoglutarate + D-Alanine <=> D-Glutamate + Pyruvate in the cytosol. D-alanine transaminase (EC 2.6.1.21), encoded by k141_392_6 or k141_590_81.

Ubiquinone Biosynthesis
- 2-Demethylmenaquinone 8 + S-Adenosyl-L-methionine + H+ => S-Adenosyl-L-homocysteine + Menaquinol 8 in the cytosol. S-adenosylmethione:2-demthylmenaquinone methyltransferase (menaquinone 8), encoded by k141_392_80.

beta-Alanine metabolism
- L-Carnosine + H2O => Beta-Alanine + L-Histidine in the cytosol. Nalpha-(beta-alanyl)-L-histidine hydrolase IR, encoded by k141_1405_24.
- Beta-Alanine + Pyruvate <=> L-Alanine + Malonate semialdehyde in the cytosol. B alanine pyruvate aminotransferase (EC 2.6.1.18), encoded by k141_1421_108.

Cofactor and Prosthetic Group Biosynthesis, Pantothenate and CoA Biosynthesis
- ATP + H+ + Pantetheine 4'-phosphate => Dephospho-CoA + Diphosphate in the cytosol. ATP:pantetheine-4'-phosphate adenylyltransferase (EC 2.7.7.3), encoded by k141_1237_32.

Urea cycle/amino group metabolism
- L-Arginine + H2O => Ornithine + Urea in the cytosol. Arginase (EC 3.5.3.1), encoded by k141_66_12.

ARG transport
- L-Arginine [extracellular space] + Ornithine [cytosol] <=> L-Arginine [cytosol] + Ornithine [extracellular space]. Arginine/ornithine antiporter, encoded by k141_822_7.

Alternate Carbon and Nitrogen source, Ectoine Metabolism
- L-2,4-Diaminobutanoate + 2-Oxoglutarate + H+ <=> L-Aspartate 4-semialdehyde + L-Glutamate in the cytosol. DABA aminotransferase, encoded by k141_1543_54.
- L-Aspartate 4-semialdehyde + H2O + NADP+ => L-Aspartate + 2 H+ + NADPH in the cytosol. L aspartate semialdehyde dehydrogenase  NADP, encoded by k141_244_5.

ROS Detoxification
- 2 Hydrogen peroxide => 2 H2O + O2 in the cytosol. Catalase (EC 1.11.1.21, 1.11.1.6), encoded by k141_418_48 or k141_590_41.
- 2 H+ + 2 Superoxide anion => Hydrogen peroxide + O2 in the cytosol. Superoxide dismutase (EC 1.15.1.1), encoded by k141_1383_39 or k141_418_9.

Glycerolipid Synthesis
- CDP-Diacylglycerol Hp specific + H2O => CMP + 2 H+ + Phosphatidic acid Hp specific in the cytosol. CDAPPA HP (EC 3.6.1.26), encoded by k141_418_20.
- CTP + H+ + Phosphatidic acid Hp specific <=> CDP-Diacylglycerol Hp specific + Diphosphate in the cytosol. DASYN HP (EC 2.7.7.41), encoded by k141_720_3.

Other function
- Choline + FAD => Betaine aldehyde + FADH2 in the cytosol. Choline dehydrogenase  FAD dependent (EC 1.1.99.1), encoded by k141_1116_168.

Carbon metabolism
- Carbon monoxide + 2 Oxidized ferredoxin + H2O <=> CO2 + 2 Reduced ferredoxin + 2 H+ in the cytosol. MNXR26399, encoded by k141_1403_5 and k141_1403_7.

Sulfite metabolism
- Hydrogen cyanide + Thiosulfate => H+ + Sulfite + Thiocyanate in the cytosol. Cyanide sulfurtransferase (EC 2.8.1.1), encoded by k141_1116_82 or k141_244_12 or k141_590_67 or k141_807_68.
- Mercaptopyruvate + Sulfite => Pyruvate + Thiosulfate in the cytosol. 3-Mercaptopyruvate:Cyanide Sulfurtransferase, encoded by k141_590_67.

Aromatic Compounds Degradation, Phenylacetyl CoA Catabolom
- 2 Ferricytochrome c C42H52FeN8O6S2 [cytosol] + Reduced pyrroloquinoline-quinone [periplasm] => 2 Ferrocytochrome c C42H53FeN8O6S2 [cytosol] + Pyrroloquinoline-quinone [periplasm]. Cytochrome c reductase  pqq dependent, no gene assigned.
- Phenylethyl alcohol + Pyrroloquinoline-quinone + H+ => Phenylacetaldehyde + Reduced pyrroloquinoline-quinone in the periplasm. PhenylethylalcoholPQQ oxidoreductase, encoded by k141_1436_13.

UTP/CTP de novo Synthesis
- (S)-Dihydroorotate + Menaquinone 6 => Menaquinol 6 + Orotate in the cytosol. DHORD3 (EC 1.3.3.1), encoded by k141_1318_181.

Alternate Carbon, Ascorbate and Aldarate Metabolism
- 2,5-diketo-D-gluconate + H+ + NADPH => 2-Dehydro-D-gluconate + NADP+ in the cytosol. 2 5 diketo D gluconate reductase, encoded by k141_1303_6.

Pyrimidine catabolism
- 5,6-dihydrouracil + NADP+ <=> H+ + NADPH + Uracil in the cytosol. Dihydrouracil dehydrogenase (NADP) (EC 1.3.1.2), encoded by k141_1169_14 or (k141_1169_14 and k141_339_10).

Methionine Salvage
- 2,3-diketo-5-methylthio-1-phosphopentane + H2O => 1,2-Dihydroxy-5-(methylthio)pent-1-en-3-one + Phosphate in the cytosol. Enolase-phosphatase E1 (EC 3.1.3.77), no gene assigned.

Methane metabolism
- Formate + NAD+ => CO2 + NADH in the cytosol. Formate dehydrogenase (EC 1.2.1.2), encoded by k141_201_125 or k141_487_1 or k141_590_10 or k141_807_30 or k141_822_24 or k141_939_39 or (k141_1229_7 and k141_487_1) or (k141_1229_10 and k141_1229_11 and k141_1229_12 and k141_1229_9).

Photosynthesis
- 2 Reduced ferredoxin + H+ + NADP+ <=> 2 Oxidized ferredoxin + NADPH in the cytosol. Ferredoxin---NADP+ reductase (EC 1.18.1.2), encoded by k141_1409_38 or (k141_1318_179 and k141_1409_38).

Cholesterol metabolism
- Farnesyl diphosphate + Isopentenyl diphosphate => Geranylgeranyl diphosphate + Diphosphate in the cytosol. Farnesyltranstransferase (EC 2.5.1.29), encoded by k141_140_39 or k141_29_26 or k141_339_36.

Putative Transporters
- D-Glucarate [extracellular space] + H+ [extracellular space] => D-Glucarate [cytosol] + H+ [cytosol]. D-glucarate transport via proton symport, reversible, encoded by k141_1487_88.
- 4-Aminobutanoate [cytosol] + L-Glutamate [extracellular space] <=> 4-Aminobutanoate [extracellular space] + L-Glutamate [cytosol]. 4-aminobutyrate/glutamate antiport, encoded by k141_987_2.

Glucan Metabolism
- Beta-1,3/1,4-glucan (Barley, n=4, Glc beta1->3,4 Glc) + 3 H2O => 4 D-Glucose in the cytosol. Glucan hydrolysis by beta-1,4- and beta-1,3 glucosidase, encoded by k141_227_17.
- Beta-1,3/1,4-glucan (Barley, n=6, Glc beta1->3,4 Glc) + 5 H2O => 6 D-Glucose in the cytosol. Glucan hydrolysis by beta-1,4- and beta-1,3 glucosidase, encoded by k141_227_17.

Calvin cycle/Pentose phosphate pathway
- (R)-S-Lactoylglutathione <=> Reduced glutathione + Methylglyoxal in the cytosol. Glyoxalase I; Ni-dependent (EC 4.4.1.5), encoded by k141_1383_44.

Hydrogen production
- H+ + NADPH <=> Hydrogen + NADP+ in the cytosol. Bidirectional [NiFe] Hydrogenase (EC 1.12.1.3, 1.12.1.5), encoded by k141_1318_154 and k141_691_96.

Phenylacetyl-CoA pathway
- (3S)-3-Hydroxyadipyl-CoA => Hydrogen + 3-Oxoadipyl-CoA in the cytosol. 3-hydroxyadipyl-CoA dehydrogenase, encoded by k141_638_5.

Teichoic acid biosynthesis
- All trans Hexaprenyl diphosphate + Isopentenyl diphosphate => All-trans-Heptaprenyl diphosphate + Diphosphate in the cytosol. Trans-hexaprenyltranstransferase (EC 2.5.1.-), encoded by k141_339_36.

Citrate cycle (TCA cycle)
- Isocitrate + NAD+ <=> 2-Oxoglutarate + CO2 + NADH in the cytosol. Isocitrate dehydrogenase (NAD) (EC 1.1.1.286, 1.1.1.41), encoded by k141_1318_5.

Fatty acid elongation
- Acetyl-CoA + 20 H+ + 7 Malonyl CoA + 14 NADPH => 7 CO2 + 8 CoA + 6 H2O + Hexadecanoate (n-C16:0) + 14 NADP+ in the cytosol. B-ketoacyl synthetase (palmitate, n-C16:0) (EC 2.3.1.41, 2.3.1.85), encoded by k141_85_13 or (k141_1318_50 and k141_1318_54) or (k141_1318_50 and k141_1318_52 and k141_1318_53 and k141_1543_36) or (k141_1318_50 and k141_1318_52 and k141_1318_53 and k141_1318_54 and k141_1383_78 and k141_140_46).

Laminarine Metabolism
- H2O + Laminaribiose => 2 D-Glucose in the cytosol. Laminaribiase, encoded by k141_227_17.

Membrane Metabolism
- ATP + (R)-3-Hydroxybutanoate + 2 L-Lysine + 2 NADP+ + 3.5 O2 + Octanoyl-CoA (n-C8:0CoA) + Salicylate + L-Serine => ADP + Carboxymycobactin T (R=8 carbon, final carbon is carboxyl group) + CO2 + CoA + 5 H2O + 2 H+ + 2 NADPH + Phosphate in the cytosol. MCBTS3, encoded by k141_1170_42 and k141_85_11 and k141_85_13 and k141_85_14 and k141_85_18.

Cofactor and Prosthetic Group Biosynthesis, Terpenoid backbone biosynthesis
- 2-C-methyl-D-erythritol 4-phosphate + CTP + H+ => 4-(cytidine 5'-diphospho)-2-C-methyl-D-erythritol + Diphosphate in the cytosol. 2-C-methyl-D-erythritol 4-phosphate cytidylyltransferase, encoded by k141_244_94.

1 2 Propanediol Catabolism
- CoA + NAD+ + Propanal => H+ + NADH + Propanoyl-CoA in the cytosol. Methylmalonate-semialdehyde dehydrogenase (propanol) (EC 1.2.1.87), encoded by k141_1410_10 or k141_1466_43 or k141_729_12.

Inositol Metabolism
- CoA + Malonate semialdehyde + NAD+ => Acetyl-CoA + CO2 + NADH in the cytosol. Methylmalonate-semialdehyde dehydrogenase (malonic semialdehyde) (EC 1.2.1.18, 1.2.1.27), encoded by k141_1466_43 or k141_729_12.

Mannitol Metabolism
- D-Mannitol + NAD+ => D-Fructose + H+ + NADH in the cytosol. Mannitol dehydrogenase (fructose) (EC 1.1.1.11, 1.1.1.67), encoded by k141_869_54.
- D-Mannitol + NAD+ <=> H+ + D-Mannose + NADH in the cytosol. Mannitol dehydrogenase (EC 1.1.1.255), encoded by k141_869_54.

Cofactor biosynthesis: Folate biosynthesis
- 2 H+ + 5,10-Methylenetetrahydrofolate + NADPH => 5-Methyltetrahydrofolate + NADP+ in the cytosol. 5, 10 methylenetetrahydrofolate reductase NADPH (EC 1.5.1.20), encoded by k141_126_11.

Nitrite metabolism
- Reduced ferredoxin + 2 H+ + Nitrate => Oxidized ferredoxin + H2O + Nitrite in the cytosol. NAR_syn_2, encoded by k141_822_24.
- Nitrate + Reduced thioredoxin => H2O + Nitrite + Oxidized thioredoxin in the cytosol. NTRARz, encoded by k141_1170_22.

Other
- H+ + Ammonia <=> Ammonium in the cytosol. Ammomnium proton dissociation, spontaneous (no gene).

NO3 transport
- Nitrate [extracellular space] <=> Nitrate [cytosol]. Nitrate transport, extracellular, encoded by k141_691_42 or k141_691_61.

Biomass and maintenance functions
- ATP + H2O => ADP + H+ + Phosphate in the cytosol. Nucleoside-triphosphatase (ATP) (EC 3.6.1.15, 3.6.1.3, 3.6.1.5, 3.6.1.8, 3.6.3.1, 3.6.3.10, 3.6.3.11, 3.6.3.12, 3.6.3.14, 3.6.3.15, 3.6.3.16, 3.6.3.17, 3.6.3.18, 3.6.3.19, 3.6.3.2, 3.6.3.20, 3.6.3.21, 3.6.3.22, 3.6.3.23, 3.6.3.24, 3.6.3.25, 3.6.3.26, 3.6.3.27, 3.6.3.28, 3.6.3.29, 3.6.3.3, 3.6.3.30, 3.6.3.31, 3.6.3.32, 3.6.3.33, 3.6.3.34, 3.6.3.35, 3.6.3.36, 3.6.3.37, 3.6.3.38, 3.6.3.39, 3.6.3.4, 3.6.3.40, 3.6.3.41, 3.6.3.42, 3.6.3.43, 3.6.3.44, 3.6.3.46, 3.6.3.47, 3.6.3.48, 3.6.3.49, 3.6.3.5, 3.6.3.50, 3.6.3.51, 3.6.3.52, 3.6.3.53, 3.6.3.54, 3.6.3.6, 3.6.3.7, 3.6.3.8, 3.6.3.9, 3.6.4.1, 3.6.4.10, 3.6.4.11, 3.6.4.12, 3.6.4.13, 3.6.4.2, 3.6.4.3, 3.6.4.4, 3.6.4.5, 3.6.4.6, 3.6.4.7, 3.6.4.8, 3.6.4.9), encoded by k141_1599_101 or k141_201_40.
- ATP + H2O => ADP + H+ + Phosphate in the cytosol. ATP maintenance requirement (EC 3.6.1.15, 3.6.1.3, 3.6.1.5), no gene assigned.

Porphyrin and chlorophyll metabolism
- Dihydrosirohydrochlorin + NADP+ => H+ + NADPH + Sirohydrochlorin in the cytosol. PC2DHG, encoded by k141_1116_31.

Gluconeogenesis
- H+ + Lipoamide + Pyruvate => S-Acetyldihydrolipoamide + CO2 in the cytosol. Pyruvate dehydrogenase (lipoamide) (EC 1.2.4.1), encoded by k141_1436_23 or (k141_1436_23 and k141_525_28) or (k141_1202_3 and k141_1436_23 and k141_525_28).
- S-Acetyldihydrolipoamide + CoA <=> Acetyl-CoA + Dihydrolipoamide in the cytosol. Pyruvate dehydrogenase (dihydrolipoamide) reversible (EC 2.3.1.12, 2.3.1.168), encoded by k141_1436_22 or k141_525_28.

Pyruvate metabolism/TCA Reactions
- Bicarbonate + Phosphoenolpyruvate => Oxaloacetate + Phosphate in the cytosol. Phosphoenolpyruvate carboxylase, encoded by k141_418_61.

Glyoxylate Biosynthesis
- L 1 Pyrroline 3 hydroxy 5 carboxylate + H2O + H+ <=> L 4 Hydroxyglutamate semialdehyde in the cytosol. PHCHGS, no gene assigned.

Aromatic Compounds Degradation, Homogentisate pathway
- O2 + L-Phenylalanine + Tetrahydromonapterin => Dihydromonapterin + H2O + L-Tyrosine in the cytosol. L Phenylalanine tetrahydrobiopterinoxygen oxidoreductase  Tetrahydromonapterin, no gene assigned.

Phosphonate and phosphate metabolism
- H2O + NAD+ + Phosphonate <=> 3 H+ + NADH + Phosphate in the cytosol. PHNO, encoded by k141_201_101 or k141_201_102.

CoA Biosynthesis
- D-4'-Phosphopantothenate + ATP + L-Cysteine => N-((R)-4-Phosphopantothenoyl)-L-cysteine + AMP + H+ + Diphosphate in the cytosol. 4'-Phosphopantothenate:L-cysteine ligase (EC 6.3.2.5), encoded by k141_1237_27.

Translation
- Alpha-D-Ribose 5-phosphate + Uracil => H2O + Pseudouridine 5 phosphate in the cytosol. Pseudouridylate synthase, encoded by k141_1318_59 or k141_149_2.

Vitamin B6 metabolism
- H+ + NADPH + Pyridoxal => NADP+ + Pyridoxine in the cytosol. Pyridoxine:NADP+ 4-oxidoreductase (EC 1.1.1.65), encoded by k141_29_28 or k141_590_80.

Raffinose Metabolism
- H2O + Raffinose => D-Fructose + Melibiose in the cytosol. Raffinose hydrolyzing enzyme (EC 3.2.1.26), no gene assigned.

siderophore biosynthesis
- Isochorismate => Pyruvate + Salicylate in the cytosol. Salicylate synthase (EC 4.2.99.21), encoded by k141_85_6.

superoxide radicals degradation
- 2 H+ + 2 Superoxide anion => Hydrogen peroxide + O2 in the periplasm. Superoxide dismutase (EC 1.15.1.1), encoded by k141_1383_49.

FUM transport
- Fumarate [extracellular space] + Succinate [cytosol] <=> Fumarate [cytosol] + Succinate [extracellular space]. Succinate:fumarate antiporter, encoded by k141_201_63.

Sulfur Cysteine and methionine metabolism
- 6 Reduced ferredoxin + 8 H+ + Sulfite => 6 Oxidized ferredoxin + 3 H2O + Hydrogen sulfide in the cytosol. Ferredoxin-sulfite reductase (EC 1.8.7.1), encoded by k141_244_111.

Aminosugar metabolism
- H2O + UDP-N-acetyl-D-glucosamine <=> N-Acetyl-D-mannosamine + H+ + UDP in the cytosol. UDP-N-acetyl-D-glucosamine 2-epimerase (Hydrolysis) (EC 3.2.1.183, 5.1.3.14, 5.1.3.7), encoded by k141_1142_51 or k141_1142_56 or k141_392_21.
- UDP-N-acetyl-D-glucosamine <=> UDP-N-acetyl-D-galactosamine in the cytosol. UDP-N-acetylglucosamine 4-epimerase (EC 5.1.3.2, 5.1.3.7), encoded by k141_1142_51 or k141_1421_124.

UREA CYCLE
- H2O + 2 H+ + Urea => CO2 + 2 Ammonium in the cytosol. Urease (EC 3.5.1.5), encoded by k141_244_68.